PEPTIDOGLYCANSYN-PWY2 in an organism or community that the file does not name
Subsystem of Negativibacillus_faecipullorum_corn_gapFilled_adapted (ParkinsonLab/Chicken_microbiome), a genome-scale metabolic model of an organism or community that the file does not name. It holds 8 reactions and 6 genes.

1. glutamate racemase, EC 5.1.1.3
   L-Glutamate <-> D-Glutamate  (cytosol)
   Genes: k141_440_1110_307

2. UDP-N-acetylmuramoyl-L-alanine:D-glutamate ligase(ADP-forming), EC 6.3.2.9
   ATP + D-Glutamate + UDP-N-acetylmuramoyl-L-alanine -> Phosphate + H+ + ADP + UDP-N-acetylmuramoyl-L-alanyl-D-glutamate  (cytosol)
   Genes: k141_1314_1622_282

3. Phosphoenolpyruvate:UDP-N-acetyl-D-glucosamine 1-carboxyvinyl-transferase, EC 2.5.1.7
   UDP-N-acetylglucosamine + Phosphoenolpyruvate -> Phosphate + UDP-N-acetylglucosamine enolpyruvate  (cytosol)
   Genes: k141_1087_3566_2301

4. UDP-N-acetylmuramate:L-alanine ligase (ADP-forming), EC 6.3.2.8
   ATP + L-Alanine + UDP-MurNAc -> Phosphate + H+ + ADP + UDP-N-acetylmuramoyl-L-alanine  (cytosol)
   Genes: k141_381_4925_3570

5. UDPMurAc(oyl-L-Ala-D-gamma-Glu-L-Lys-D-Ala-D-Ala):undecaprenyl-phosphate phospho-N-acetylmuramoyl-pentapeptide-transferase, EC 2.7.8.13
   Undecaprenylphosphate + UDPMurAc(oyl-L-Ala-D-gamma-Glu-L-Lys-D-Ala-D-Ala) <-> UMP + MurAc(oyl-L-Ala-D-gamma-Glu-L-Lys-D-Ala-D-Ala)-diphospho- undecaprenol  (cytosol)
   Genes: k141_1087_7234_6260

6. UDP-N-acetylmuramoyl-L-alanyl-gamma-D-glutamyl-meso-2,6-diaminopimeloyl-D-alanyl-D-alanine:undecaprenyl-phosphate phospho-N-acetylmuramoyl-pentapeptide-transferase, EC 2.7.8.13
   Undecaprenylphosphate + UDP-N-acetylmuramoyl-L-alanyl-D-glutamyl-6-carboxy-L-lysyl-D-alanyl- D-alanine <-> UMP + Undecaprenyl-diphospho-N-acetylmuramoyl-L-alanyl-D-glutamyl-meso-2-6-diaminopimeloyl-D-alanyl-D-alanine  (cytosol)
   Genes: k141_1087_7234_6260

7. UDP-N-acetyl-D-glucosamine:undecaprenyl-diphospho-N-acetylmuramoyl-L-alanyl-gamma-D-glutamyl-meso-2,6-diaminopimeloyl-D-alanyl-D-alanine 4-beta-N-acetylglucosaminlytransferase, EC 2.4.1.227
   UDP-N-acetylglucosamine + Undecaprenyl-diphospho-N-acetylmuramoyl-L-alanyl-D-glutamyl-meso-2-6-diaminopimeloyl-D-alanyl-D-alanine <-> UDP + Undecaprenyl-diphospho-N-acetylmuramoyl--N-acetylglucosamine-L-ala-D-glu-meso-2-6-diaminopimeloyl-D-ala-D-ala  (cytosol)
   Genes: k141_1087_4873_3740

8. UDP-N-acetyl-D-glucosamine:N-acetyl-alpha-D-muramyl(oyl-L-Ala-gamma-D-Glu-L-Lys-D-Ala-D-Ala)-diphosphoundecaprenol 4-beta-N-acetylglucosaminlytransferase, EC 2.4.1.227
   UDP-N-acetylglucosamine + MurAc(oyl-L-Ala-D-gamma-Glu-L-Lys-D-Ala-D-Ala)-diphospho- undecaprenol <-> UDP + Undecaprenyl-diphospho-N-acetylmuramoyl-(N-acetylglucosamine)-L-alanyl-gamma-D-glutamyl-L-lysyl-D-alanyl-D-alanine  (cytosol)
   Genes: k141_1087_4873_3740